Nitrogen metabolism in Pseudomonas putida KT2440
Subsystem of Pseudomonas putida KT2440 (jmcamza/biotech-strains-gems), a genome-scale metabolic model of Pseudomonas putida KT2440. It holds 9 reactions and 10 genes.
The model file names no subsystems; reactions are grouped by the subsystem or pathway that their identifiers have in BiGG, VMH, KEGG or MetaCyc, so a group may be only a fragment of its pathway.

- Allantoin + H2O => Allantoate + H+ in the cytosol. Allantoinase (EC 3.5.2.5), encoded by NP_746402.1.
- ATP + CO2 + Ammonium <=> ADP + Carbamoyl phosphate + 2 H+ in the cytosol. Carbamate kinase (EC 2.7.2.2), encoded by NP_743160.1.
- CO2 + 5,10-Methylenetetrahydrofolate + Nicotinamide adenine dinucleotide - reduced + Ammonium => Glycine + Nicotinamide adenine dinucleotide + 5,6,7,8-Tetrahydrofolate in the cytosol. GLYCL 2 (EC 2.1.2.10), encoded by NP_743147.1 or NP_744096.1 or NP_747295.1.
- CO2 + H2O <=> Carbonic acid in the cytosol. Carboxylic acid dissociation, encoded by NP_742270.1 or NP_742271.1.
- Nicotinamide adenine dinucleotide - reduced + 2 Nitric oxide + 2 O2 => H+ + Nicotinamide adenine dinucleotide + 2 Nitrate in the cytosol. Nitric oxide dioxygenase (EC 1.14.12.17), encoded by NP_742969.1.
- 2 H+ + Nitrate + 2 Reduced ferredoxin => H2O + Nitrite + 2 Oxidized ferredoxin in the cytosol. Ferredoxin-nitrate reductase (EC 1.7.7.2), encoded by NP_743860.2.
- Nicotinamide adenine dinucleotide phosphate - reduced + 2 Nitric oxide + 2 O2 => H+ + Nicotinamide adenine dinucleotide phosphate + 2 Nitrate in the cytosol. Nitric oxide dioxygenase (EC 1.14.12.17), encoded by NP_742969.1.
- 3 Menaquinol 8 [cytosol] + 2 H+ [periplasm] + Nitrite [periplasm] => 3 Menaquinone 8 [cytosol] + 2 H2O [periplasm] + Ammonium [periplasm]. Nitrite Reductase (Menaquinole-8, periplasm), no gene assigned.
- 2 H+ + H2O + (-)-Ureidoglycolate => CO2 + Glyoxylate + 2 Ammonium in the cytosol. Ureidoglycolate hydrolase (EC 3.5.3.19), encoded by NP_746404.1.